A KEGG organism pathway
Organism: Leptospira kobayashii (Prokaryotes > Bacteria > Spirochaetota > Leptospira)
The steps and any description are KEGG's general ones. This genome's genes are matched to them by orthology.

Reaction sequence 1:
Step 1: alpha-D-Glucose => alpha-D-Glucose 6-phosphate. ATP + alpha-D-Glucose <=> ADP + alpha-D-Glucose 6-phosphate (R01786, EC 2.7.1.2). Catalysed by glucokinase: nagC (LPTSP3_g14530).
Step 2: alpha-D-Glucose 6-phosphate <=> D-Fructose 6-phosphate (R13199, EC 5.3.1.9). Catalysed by glucose-6-phosphate isomerase: pgi (LPTSP3_g00660).
Step 3: D-Fructose 6-phosphate => D-Fructose 1,6-bisphosphate. ATP + D-Fructose 6-phosphate <=> ADP + D-Fructose 1,6-bisphosphate (R00756, EC 2.7.1.11). Catalysed by 6-phosphofructokinase 1: pfkA (LPTSP3_g38340).
Step 4: D-Fructose 1,6-bisphosphate <=> Glycerone phosphate + D-Glyceraldehyde 3-phosphate (R01068, EC 4.1.2.13). Catalysed by fructose-bisphosphate aldolase, class I: fda (LPTSP3_g13740).
Step 5: Glycerone phosphate <=> D-Glyceraldehyde 3-phosphate. D-Glyceraldehyde 3-phosphate <=> Glycerone phosphate (R01015, EC 5.3.1.1). Catalysed by triosephosphate isomerase (TIM): tpiA (LPTSP3_g22260).
Step 6: D-Glyceraldehyde 3-phosphate <=> 3-Phospho-D-glyceroyl phosphate. D-Glyceraldehyde 3-phosphate + Orthophosphate + NAD+ <=> 3-Phospho-D-glyceroyl phosphate + NADH + H+ (R01061, EC 1.2.1.12). Catalysed by glyceraldehyde 3-phosphate dehydrogenase (phosphorylating): gapA (LPTSP3_g22240).
Step 7: 3-Phospho-D-glyceroyl phosphate <=> 3-Phospho-D-glycerate. ATP + 3-Phospho-D-glycerate <=> ADP + 3-Phospho-D-glyceroyl phosphate (R01512, EC 2.7.2.3). Catalysed by phosphoglycerate kinase: pgk (LPTSP3_g22250).
Step 8: 3-Phospho-D-glycerate <=> 2-Phospho-D-glycerate. 2-Phospho-D-glycerate <=> 3-Phospho-D-glycerate (R01518, EC 5.4.2.12). Catalysed by 2,3-bisphosphoglycerate-independent phosphoglycerate mutase: gpmI (LPTSP3_g30610).
Step 9: 2-Phospho-D-glycerate <=> Phosphoenolpyruvate. 2-Phospho-D-glycerate <=> Phosphoenolpyruvate + H2O (R00658, EC 4.2.1.11). Catalysed by enolase 1/2/3: eno (LPTSP3_g18130).
Step 10: Phosphoenolpyruvate => Pyruvate. ATP + Pyruvate <=> ADP + Phosphoenolpyruvate (R00200, EC 2.7.1.40). Catalysed by pyruvate kinase: pykF_1 (LPTSP3_g27950), pykF_2 (LPTSP3_g36560).

Reaction sequence 2:
Step 1: Acetyl-CoA + Oxaloacetate <=> Citrate. Citrate + CoA <=> Acetyl-CoA + H2O + Oxaloacetate (R00351, EC 2.3.3.1). Catalysed by citrate synthase: gltA_1 (LPTSP3_g10280), gltA_2 (LPTSP3_g28820).
Step 2: Citrate => Isocitrate. Citrate <=> cis-Aconitate + H2O (R01325, EC 4.2.1.3). Catalysed by aconitate hydratase: acn (LPTSP3_g36390). Then: Isocitrate <=> cis-Aconitate + H2O (R01900, EC 4.2.1.3). Catalysed by aconitate hydratase: acn. Alternatively: Citrate <=> Isocitrate (R01324, EC 4.2.1.3). Catalysed by aconitate hydratase: acn.
Step 3: Isocitrate => 2-Oxoglutarate. Isocitrate + NADP+ <=> Oxalosuccinate + NADPH + H+ (R01899, EC 1.1.1.42). Catalysed by isocitrate dehydrogenase: icd (LPTSP3_g05660). Then: Oxalosuccinate <=> 2-Oxoglutarate + CO2 (R00268, EC 1.1.1.42). Catalysed by isocitrate dehydrogenase: icd. Alternatively: Isocitrate + NADP+ <=> 2-Oxoglutarate + CO2 + NADPH + H+ (R00267, EC 1.1.1.42). Catalysed by isocitrate dehydrogenase: icd.
Step 4: 2-Oxoglutarate + Enzyme N6-(lipoyl)lysine => [Dihydrolipoyllysine-residue succinyltransferase] S-succinyldihydrolipoyllysine. 2-Oxoglutarate + Thiamin diphosphate <=> 3-Carboxy-1-hydroxypropyl-ThPP + CO2 (R00621, EC 1.2.4.2). Catalysed by 2-oxoglutarate dehydrogenase E1 component: sucA (LPTSP3_g10400). Then: 3-Carboxy-1-hydroxypropyl-ThPP + Enzyme N6-(lipoyl)lysine <=> [Dihydrolipoyllysine-residue succinyltransferase] S-succinyldihydrolipoyllysine + Thiamin diphosphate (R03316, EC 1.2.4.2). Catalysed by 2-oxoglutarate dehydrogenase E1 component: sucA. Alternatively: 2-Oxoglutarate + Enzyme N6-(lipoyl)lysine <=> [Dihydrolipoyllysine-residue succinyltransferase] S-succinyldihydrolipoyllysine + CO2 (R01700, EC 1.2.4.2). Catalysed by 2-oxoglutarate dehydrogenase E1 component: sucA.
Step 5: [Dihydrolipoyllysine-residue succinyltransferase] S-succinyldihydrolipoyllysine => Succinyl-CoA + Enzyme N6-(dihydrolipoyl)lysine. Succinyl-CoA + Enzyme N6-(dihydrolipoyl)lysine <=> CoA + [Dihydrolipoyllysine-residue succinyltransferase] S-succinyldihydrolipoyllysine (R02570, EC 2.3.1.61). Catalysed by 2-oxoglutarate dehydrogenase E2 component (dihydrolipoamide succinyltransferase): aceF_1 (LPTSP3_g10420).
Step 6: Enzyme N6-(dihydrolipoyl)lysine => Enzyme N6-(lipoyl)lysine. Enzyme N6-(dihydrolipoyl)lysine + NAD+ <=> Enzyme N6-(lipoyl)lysine + NADH + H+ (R07618, EC 1.8.1.4). Catalysed by dihydrolipoyl dehydrogenase: lpd_1 (LPTSP3_g05410), lpd_2 (LPTSP3_g10410).
Step 7: Succinyl-CoA <=> Succinate. ATP + Succinate + CoA <=> ADP + Orthophosphate + Succinyl-CoA (R00405, EC 6.2.1.5). Catalysed by succinyl-CoA synthetase alpha subunit: sucD (LPTSP3_g21820); succinyl-CoA synthetase beta subunit: sucC (LPTSP3_g21810). Alternatively: Succinyl-CoA + Acetate <=> Acetyl-CoA + Succinate (R10343, EC 2.8.3.18). Catalysed by succinyl-CoA:acetate CoA-transferase: LPTSP3_g27040.
Step 8: Succinate <=> Fumarate. Quinone + Succinate <=> Hydroquinone + Fumarate (R02164, EC 1.3.5.1). Catalysed by succinate dehydrogenase flavoprotein subunit: sdhA (LPTSP3_g18190); succinate dehydrogenase iron-sulfur subunit: LPTSP3_g18180; succinate dehydrogenase cytochrome b subunit: LPTSP3_g18200.
Step 9: Fumarate <=> (S)-Malate. (S)-Malate <=> Fumarate + H2O (R01082, EC 4.2.1.2). Catalysed by fumarate hydratase, class II: fumC (LPTSP3_g32860).
Step 10: (S)-Malate => Oxaloacetate. (S)-Malate + NAD+ <=> Oxaloacetate + NADH + H+ (R00342, EC 1.1.1.37). Catalysed by malate dehydrogenase: mdh (LPTSP3_g10990). Alternatively: (S)-Malate + Quinone <=> Oxaloacetate + Hydroquinone (R00361, EC 1.1.5.4). Catalysed by malate dehydrogenase (quinone): mqo (LPTSP3_g11610).

Reaction sequence 3:
Step 1: D-Fructose 6-phosphate + D-Glyceraldehyde 3-phosphate <=> D-Erythrose 4-phosphate + D-Xylulose 5-phosphate (R01067, EC 2.2.1.1). Catalysed by transketolase: LPTSP3_g05020, LPTSP3_g21000, LPTSP3_g21010, LPTSP3_g29320.
Step 2: D-Erythrose 4-phosphate + D-Fructose 6-phosphate <=> Sedoheptulose 7-phosphate + D-Glyceraldehyde 3-phosphate. Sedoheptulose 7-phosphate + D-Glyceraldehyde 3-phosphate <=> D-Erythrose 4-phosphate + D-Fructose 6-phosphate (R08575, EC 2.2.1.2). Catalysed by transaldolase: tal (LPTSP3_g14160).
Step 3: Sedoheptulose 7-phosphate + D-Glyceraldehyde 3-phosphate <=> D-Ribose 5-phosphate + D-Xylulose 5-phosphate (R01641, EC 2.2.1.1). Catalysed by transketolase: LPTSP3_g05020, LPTSP3_g21000, LPTSP3_g21010, LPTSP3_g29320.
Step 4: D-Xylulose 5-phosphate <=> D-Ribulose 5-phosphate. D-Ribulose 5-phosphate <=> D-Xylulose 5-phosphate (R01529, EC 5.1.3.1). Catalysed by ribulose-phosphate 3-epimerase: rpe (LPTSP3_g18540).
Step 5: D-Ribulose 5-phosphate <=> D-Ribose 5-phosphate. D-Ribose 5-phosphate <=> D-Ribulose 5-phosphate (R01056, EC 5.3.1.6). Catalysed by ribose 5-phosphate isomerase B: rpiB (LPTSP3_g24320).

Reaction sequence 4:
Step 1: Glycine + Lipoylprotein <=> [Protein]-S8-aminomethyldihydrolipoyllysine + CO2 (R03425, EC 1.4.4.2). Catalysed by glycine cleavage system P protein (glycine dehydrogenase): gcvP (LPTSP3_g33290).
Step 2: [Protein]-S8-aminomethyldihydrolipoyllysine + Tetrahydrofolate <=> Dihydrolipoylprotein + 5,10-Methylenetetrahydrofolate + Ammonia (R04125, EC 2.1.2.10). Catalysed by glycine cleavage system T protein (aminomethyltransferase): gcvT (LPTSP3_g33270).
Step 3: Dihydrolipoylprotein => Lipoylprotein. Dihydrolipoylprotein + NAD+ <=> Lipoylprotein + NADH + H+ (R03815, EC 1.8.1.4). Catalysed by dihydrolipoyl dehydrogenase: lpd_1, lpd_2.
Step 4: From the substrate of step 2: Glycine + Tetrahydrofolate => Ammonia + 5,10-Methylenetetrahydrofolate. Glycine + Tetrahydrofolate + NAD+ <=> 5,10-Methylenetetrahydrofolate + Ammonia + CO2 + NADH + H+ (R01221, EC 1.4.1.27). Catalysed by glycine cleavage system P protein (glycine dehydrogenase): gcvP; dihydrolipoyl dehydrogenase: lpd_1, lpd_2; glycine cleavage system T protein (aminomethyltransferase): gcvT; glycine cleavage system H protein: gcvH (LPTSP3_g33280).

Reaction sequence 5:
Step 1: 3-Phospho-D-glycerate => 3-Phosphonooxypyruvate. 3-Phospho-D-glycerate + NAD+ <=> 3-Phosphonooxypyruvate + NADH + H+ (R01513, EC 1.1.1.95). Catalysed by D-3-phosphoglycerate dehydrogenase / 2-oxoglutarate reductase: serA_1 (LPTSP3_g19770), serA_2 (LPTSP3_g20840).
Step 2: 3-Phosphonooxypyruvate => O-Phospho-L-serine. O-Phospho-L-serine + 2-Oxoglutarate <=> 3-Phosphonooxypyruvate + L-Glutamate (R04173, EC 2.6.1.52). Catalysed by phosphoserine aminotransferase: serC (LPTSP3_g24300).
Step 3: O-Phospho-L-serine => L-Serine. O-Phospho-L-serine + H2O <=> L-Serine + Orthophosphate (R00582, EC 3.1.3.3). Catalysed by phosphoserine phosphatase: serB (LPTSP3_g27230).

Reaction sequence 6:
Step 1: L-Serine => O-Acetyl-L-serine. L-Serine + Acetyl-CoA <=> O-Acetyl-L-serine + CoA (R00586, EC 2.3.1.30). Catalysed by serine O-acetyltransferase: cysE (LPTSP3_g00330), LPTSP3_g28550.
Step 2: O-Acetyl-L-serine + Hydrogen sulfide => L-Cysteine. O-Acetyl-L-serine + Hydrogen sulfide <=> L-Cysteine + Acetate (R00897, EC 2.5.1.47). Catalysed by cysteine synthase: cysM (LPTSP3_g03290), cysK_1 (LPTSP3_g11170), cysK_2 (LPTSP3_g18890).

Reaction sequence 7 (genes listed for only part of it):
Step 1: CO2 + D-Ribulose 1,5-bisphosphate => 3-Phospho-D-glycerate. Reaction R00024. No gene is listed for this step.
Step 2: 3-Phospho-D-glycerate <=> 3-Phospho-D-glyceroyl phosphate. Reaction R01512 (pgk), as in step 7 of reaction sequence 1.
Step 3: 3-Phospho-D-glyceroyl phosphate <=> D-Glyceraldehyde 3-phosphate. Reaction R01061 (gapA), as in step 6 of reaction sequence 1.
Step 4: D-Glyceraldehyde 3-phosphate <=> Glycerone phosphate. Reaction R01015 (tpiA), as in step 5 of reaction sequence 1.
Step 5: D-Glyceraldehyde 3-phosphate + Glycerone phosphate <=> D-Fructose 1,6-bisphosphate. Reaction R01068 (fda), as in step 4 of reaction sequence 1.
Step 6: D-Fructose 1,6-bisphosphate => D-Fructose 6-phosphate. D-Fructose 1,6-bisphosphate + H2O <=> D-Fructose 6-phosphate + Orthophosphate (R00762, EC 3.1.3.11). Catalysed by fructose-1,6-bisphosphatase I: fbp (LPTSP3_g19640).
Step 7: D-Fructose 6-phosphate + D-Glyceraldehyde 3-phosphate <=> D-Erythrose 4-phosphate + D-Xylulose 5-phosphate. Reaction R01067 (LPTSP3_g05020, LPTSP3_g21000, LPTSP3_g21010, LPTSP3_g29320), as in step 1 of reaction sequence 3.
Step 8: D-Erythrose 4-phosphate + Glycerone phosphate => Sedoheptulose 1,7-bisphosphate. Sedoheptulose 1,7-bisphosphate <=> Glycerone phosphate + D-Erythrose 4-phosphate (R01829, EC 4.1.2.13). Catalysed by fructose-bisphosphate aldolase, class I: fda.
Step 9: From the product of step 7: D-Erythrose 4-phosphate + D-Fructose 6-phosphate <=> Sedoheptulose 7-phosphate + D-Glyceraldehyde 3-phosphate. Reaction R08575 (tal), as in step 2 of reaction sequence 3.
Step 10: From the product of step 8: Sedoheptulose 1,7-bisphosphate => Sedoheptulose 7-phosphate. Reaction R01845. No gene is listed for this step.
Step 11: Sedoheptulose 7-phosphate + D-Glyceraldehyde 3-phosphate <=> D-Ribose 5-phosphate + D-Xylulose 5-phosphate. Reaction R01641 (LPTSP3_g05020, LPTSP3_g21000, LPTSP3_g21010, LPTSP3_g29320), as in step 3 of reaction sequence 3.
Step 12: D-Ribose 5-phosphate <=> D-Ribulose 5-phosphate. Reaction R01056 (rpiB), as in step 5 of reaction sequence 3.
Step 13: From the product of step 11: D-Xylulose 5-phosphate <=> D-Ribulose 5-phosphate. Reaction R01529 (rpe), as in step 4 of reaction sequence 3.
Step 14: D-Ribulose 5-phosphate => D-Ribulose 1,5-bisphosphate. Reaction R01523. No gene is listed for this step.

Reaction sequence 8 (genes listed for only part of it):
Step 1: Acetyl-CoA <=> Acetoacetyl-CoA. 2 Acetyl-CoA <=> CoA + Acetoacetyl-CoA (R00238, EC 2.3.1.9). Catalysed by acetyl-CoA C-acetyltransferase: paaJ_1 (LPTSP3_g28680), LPTSP3_g29590, paaJ_4 (LPTSP3_g35310).
Step 2: Acetoacetyl-CoA <=> (R)-3-Hydroxybutanoyl-CoA. Reaction R01977. No gene is listed for this step.
Step 3: (R)-3-Hydroxybutanoyl-CoA <=> Crotonoyl-CoA. (R)-3-Hydroxybutanoyl-CoA <=> Crotonoyl-CoA + H2O (R03027, EC 4.2.1.55). Catalysed by 3-hydroxybutyryl-CoA dehydratase: maoC_1 (LPTSP3_g10640).
Step 4: Crotonoyl-CoA => (2S)-Ethylmalonyl-CoA. (2S)-Ethylmalonyl-CoA + NADP+ <=> Crotonoyl-CoA + CO2 + NADPH + H+ (R09291, EC 1.3.1.85). Catalysed by crotonyl-CoA carboxylase/reductase: adhP_3 (LPTSP3_g32730).
Step 5: (2S)-Ethylmalonyl-CoA => (2R)-Ethylmalonyl-CoA. Reaction R09979. No gene is listed for this step.
Step 6: (2R)-Ethylmalonyl-CoA <=> (2S)-Methylsuccinyl-CoA (R09292, EC 5.4.99.63). Catalysed by ethylmalonyl-CoA mutase: mcm2_1 (LPTSP3_g37080).
Step 7: (2S)-Methylsuccinyl-CoA => 2-Methylfumaryl-CoA. (2S)-Methylsuccinyl-CoA + Electron-transferring flavoprotein <=> 2-Methylfumaryl-CoA + Reduced electron-transferring flavoprotein (R09293, EC 1.3.8.12). Catalysed by (2S)-methylsuccinyl-CoA dehydrogenase: caiA_8 (LPTSP3_g34580).
Step 8: 2-Methylfumaryl-CoA <=> L-erythro-3-Methylmalyl-CoA. L-erythro-3-Methylmalyl-CoA <=> 2-Methylfumaryl-CoA + H2O (R05076, EC 4.2.1.148). Catalysed by 2-methylfumaryl-CoA hydratase: LPTSP3_g27670.
Step 9: L-erythro-3-Methylmalyl-CoA <=> Propanoyl-CoA + Glyoxylate. Reaction R00934. No gene is listed for this step.
Step 10: Glyoxylate <=> L-Malyl-CoA. Reaction R00473. No gene is listed for this step.
Step 11: L-Malyl-CoA => (S)-Malate. Reaction R10612. No gene is listed for this step.
Step 12: From the product of step 9: Propanoyl-CoA => (S)-Methylmalonyl-CoA. Reaction R01859. No gene is listed for this step.
Step 13: (S)-Methylmalonyl-CoA => (R)-Methylmalonyl-CoA. Reaction R02765. No gene is listed for this step.
Step 14: (R)-Methylmalonyl-CoA <=> Succinyl-CoA (R00833, EC 5.4.99.2). Catalysed by methylmalonyl-CoA mutase: mcm3 (LPTSP3_g37510), mcm2_2 (LPTSP3_g37530).

Further reactions:
* Crotonoyl-CoA <=> (S)-3-Hydroxybutanoyl-CoA. (S)-3-Hydroxybutanoyl-CoA <=> Crotonoyl-CoA + H2O (R03026, EC 4.2.1.150). Catalysed by short-chain-enoyl-CoA hydratase: LPTSP3_g26230.
* Hydrogen peroxide => Oxygen. 2 Hydrogen peroxide <=> Oxygen + 2 H2O (R00009, EC 1.11.1.6). Catalysed by catalase: katE (LPTSP3_g21520).
* Glycine => L-Serine. 5,10-Methylenetetrahydrofolate + Glycine + H2O <=> Tetrahydrofolate + L-Serine (R00945, EC 2.1.2.1). Catalysed by glycine hydroxymethyltransferase: glyA (LPTSP3_g09930).
* Acetate => Acetyl-CoA. ATP + Acetate + CoA <=> AMP + Diphosphate + Acetyl-CoA (R00235, EC 6.2.1.1). Catalysed by acetyl-CoA synthetase: acsA (LPTSP3_g35780).
* 10-Formyltetrahydrofolate => 5,10-Methenyltetrahydrofolate. 5,10-Methenyltetrahydrofolate + H2O <=> 10-Formyltetrahydrofolate + H+ (R01655, EC 3.5.4.9). Catalysed by methylenetetrahydrofolate dehydrogenase (NADP+) / methenyltetrahydrofolate cyclohydrolase: folD (LPTSP3_g17950).
* 5,10-Methenyltetrahydrofolate => 5,10-Methylenetetrahydrofolate. 5,10-Methylenetetrahydrofolate + NADP+ <=> 5,10-Methenyltetrahydrofolate + NADPH (R01220, EC 1.5.1.5). Catalysed by methylenetetrahydrofolate dehydrogenase (NADP+) / methenyltetrahydrofolate cyclohydrolase: folD.
* 5,10-Methylenetetrahydrofolate => 5-Methyltetrahydrofolate. 5-Methyltetrahydrofolate + NAD+ <=> 5,10-Methylenetetrahydrofolate + NADH + H+ (R07168, EC 1.5.1.54). Catalysed by methylenetetrahydrofolate reductase (NADH): metF (LPTSP3_g34220).
* Oxaloacetate => Phosphoenolpyruvate. ATP + Oxaloacetate <=> ADP + Phosphoenolpyruvate + CO2 (R00341, EC 4.1.1.49). Catalysed by phosphoenolpyruvate carboxykinase (ATP): pckA (LPTSP3_g04720).
* (S)-Malate <=> Pyruvate + CO2. (S)-Malate + NADP+ <=> Pyruvate + CO2 + NADPH + H+ (R00216, EC 1.1.1.40). Catalysed by malate dehydrogenase (oxaloacetate-decarboxylating)(NADP+): sfcA (LPTSP3_g01060).
* D-Ribose 5-phosphate <=> 5-Phospho-alpha-D-ribose 1-diphosphate. ATP + D-Ribose 5-phosphate <=> AMP + 5-Phospho-alpha-D-ribose 1-diphosphate (R01049, EC 2.7.6.1). Catalysed by ribose-phosphate pyrophosphokinase: prs (LPTSP3_g01890).
* (Z)-But-2-ene-1,2,3-tricarboxylate <=> (2S,3R)-3-Hydroxybutane-1,2,3-tricarboxylate. (2S,3R)-3-Hydroxybutane-1,2,3-tricarboxylate <=> (Z)-But-2-ene-1,2,3-tricarboxylate + H2O (R04425, EC 4.2.1.99). Catalysed by aconitate hydratase A / 2-methylisocitrate dehydratase: acn.
* Pyruvate => Acetyl-CoA. Pyruvate + CoA + NAD+ <=> Acetyl-CoA + CO2 + NADH + H+ (R00209, EC 1.2.1.104). Catalysed by pyruvate dehydrogenase E1 component subunit alpha: acoA (LPTSP3_g19670); pyruvate dehydrogenase E1 component subunit beta: acoB (LPTSP3_g19680); dihydrolipoyl dehydrogenase: lpd_1, lpd_2; pyruvate dehydrogenase E2 component (dihydrolipoyllysine-residue acetyltransferase): aceF_2 (LPTSP3_g19690).
* D-Glyceraldehyde 3-phosphate => 3-Phospho-D-glycerate. D-Glyceraldehyde 3-phosphate + NADP+ + H2O <=> 3-Phospho-D-glycerate + NADPH + H+ (R01058, EC 1.2.1.9). Catalysed by glyceraldehyde-3-phosphate dehydrogenase (NADP+): LPTSP3_g27760.
* 2-Oxoglutarate => Succinyl-CoA. 2-Oxoglutarate + CoA + NAD+ <=> Succinyl-CoA + CO2 + NADH + H+ (R08549, EC 1.2.1.105). Catalysed by 2-oxoglutarate dehydrogenase E1 component: sucA; dihydrolipoyl dehydrogenase: lpd_1, lpd_2; 2-oxoglutarate dehydrogenase E2 component (dihydrolipoamide succinyltransferase): aceF_1.
* alpha-D-Glucose 6-phosphate <=> beta-D-Fructose 6-phosphate (R02740, EC 5.3.1.9). Catalysed by glucose-6-phosphate isomerase: pgi.
* L-Serine => Ammonia + Pyruvate. L-Serine <=> Pyruvate + Ammonia (R00220, EC 4.3.1.19). Catalysed by threonine dehydratase: ilvA (LPTSP3_g19300).

This pathway is Carbon metabolism - Leptospira kobayashii.
KEGG pathway lkb01200
Class: Pathway map

Modules complete in this genome:
* Serine biosynthesis, glycerate-3P => serine (M00020)
* Cysteine biosynthesis, serine => cysteine (M00021)
* Citrate cycle, first carbon oxidation, oxaloacetate => 2-oxoglutarate (M00010)
* Citrate cycle, second carbon oxidation, 2-oxoglutarate => oxaloacetate (M00011)
* Glycolysis, core module involving three-carbon compounds (M00002)
* PRPP biosynthesis, ribose-5P => PRPP (M00005)
* Glycolysis (Embden-Meyerhof pathway), glucose => pyruvate (M00001)
* Pentose phosphate pathway, non-oxidative phase, fructose-6P => ribose-5P (M00007)
* Citrate cycle (TCA cycle, Krebs cycle) (M00009)
* Glycine cleavage system (M00621)
* Pyruvate oxidation, pyruvate => acetyl-CoA (M00307)
